A KEGG organism pathway
Organism: Klebsiella pneumoniae 32192 (Prokaryotes > Bacteria > Enterobacteria > Klebsiella) (part 2 of 2)
The steps and any description are KEGG's general ones. This genome's genes are matched to them by orthology.

Reaction sequence 13:
4) New starting compound: L-Aspartate => beta-Alanine. L-Aspartate <=> beta-Alanine + CO2 (R00489, EC 4.1.1.11). Catalysed by aspartate 1-decarboxylase: KU54_022170.
5) (R)-Pantoate + beta-Alanine => Pantothenate. ATP + (R)-Pantoate + beta-Alanine <=> AMP + Diphosphate + Pantothenate (R02473, EC 6.3.2.1). Catalysed by pantoate--beta-alanine ligase: panC (KU54_022165).

Reaction sequence 14:
1) Pantothenate => D-4'-Phosphopantothenate. ATP + Pantothenate <=> ADP + D-4'-Phosphopantothenate (R03018, EC 2.7.1.33). Catalysed by type I pantothenate kinase: KU54_025660.
2) D-4'-Phosphopantothenate => (R)-4'-Phosphopantothenoyl-L-cysteine. CTP + D-4'-Phosphopantothenate + L-Cysteine <=> CMP + Diphosphate + (R)-4'-Phosphopantothenoyl-L-cysteine (R04231, EC 6.3.2.5). Catalysed by phosphopantothenoylcysteine decarboxylase / phosphopantothenate---cysteine ligase: KU54_000670.
3) (R)-4'-Phosphopantothenoyl-L-cysteine => Pantetheine 4'-phosphate. (R)-4'-Phosphopantothenoyl-L-cysteine <=> Pantetheine 4'-phosphate + CO2 (R03269, EC 4.1.1.36). Catalysed by phosphopantothenoylcysteine decarboxylase / phosphopantothenate---cysteine ligase: KU54_000670.
4) Pantetheine 4'-phosphate => Dephospho-CoA. ATP + Pantetheine 4'-phosphate <=> Diphosphate + Dephospho-CoA (R03035, EC 2.7.7.3). Catalysed by pantetheine-phosphate adenylyltransferase: coaD (KU54_000695).
5) Dephospho-CoA => CoA. ATP + Dephospho-CoA <=> ADP + CoA (R00130, EC 2.7.1.24). Catalysed by dephospho-CoA kinase: coaE (KU54_022370).

Reaction sequence 15:
1) Pimeloyl-[acyl-carrier protein] => 8-Amino-7-oxononanoate. Pimeloyl-[acyl-carrier protein] + L-Alanine <=> 8-Amino-7-oxononanoate + Acyl-carrier protein + CO2 (R10124, EC 2.3.1.47). Catalysed by 8-amino-7-oxononanoate synthase: KU54_018265.
2) New starting compound: Pimeloyl-CoA => 8-Amino-7-oxononanoate. Pimeloyl-CoA + L-Alanine <=> 8-Amino-7-oxononanoate + CoA + CO2 (R03210, EC 2.3.1.47). Catalysed by 8-amino-7-oxononanoate synthase: KU54_018265.
3) 8-Amino-7-oxononanoate => 7,8-Diaminononanoate. S-Adenosyl-L-methionine + 8-Amino-7-oxononanoate <=> S-Adenosyl-4-methylthio-2-oxobutanoate + 7,8-Diaminononanoate (R03231, EC 2.6.1.62). Catalysed by adenosylmethionine---8-amino-7-oxononanoate aminotransferase: KU54_018275.
4) 7,8-Diaminononanoate => Dethiobiotin. ATP + 7,8-Diaminononanoate + CO2 <=> ADP + Orthophosphate + Dethiobiotin (R03182, EC 6.3.3.3). Catalysed by dethiobiotin synthetase: KU54_013780, bioD (KU54_018255).
5) Dethiobiotin => Biotin. Dethiobiotin + Sulfur donor + 2 S-Adenosyl-L-methionine + 2 e- + 2 H+ <=> Biotin + 2 L-Methionine + 2 5'-Deoxyadenosine (R01078, EC 2.8.1.6). Catalysed by biotin synthase: KU54_018270.

Reaction sequence 16:
1) GTP => (8S)-3',8-Cyclo-7,8-dihydroguanosine 5'-triphosphate. GTP + S-Adenosyl-L-methionine + Reduced acceptor <=> (8S)-3',8-Cyclo-7,8-dihydroguanosine 5'-triphosphate + 5'-Deoxyadenosine + L-Methionine + Acceptor (R09394, EC 4.1.99.22). Catalysed by GTP 3',8-cyclase: moaA (KU54_018215).
2) (8S)-3',8-Cyclo-7,8-dihydroguanosine 5'-triphosphate => Precursor Z. (8S)-3',8-Cyclo-7,8-dihydroguanosine 5'-triphosphate + H2O <=> Precursor Z + Diphosphate (R11372, EC 4.6.1.17). Catalysed by cyclic pyranopterin monophosphate synthase: moaC (KU54_018205).
3) Precursor Z => Molybdopterin. Precursor Z + 2 Thiocarboxy-[sulfur-carrier protein] <=> Molybdopterin + 2 Sulfur-carrier protein (R09395, EC 2.8.1.12). Catalysed by molybdopterin synthase catalytic subunit: moaE (KU54_018195).
4) Molybdopterin => Adenylated molybdopterin. ATP + Molybdopterin <=> Diphosphate + Adenylated molybdopterin (R09726, EC 2.7.7.75). Catalysed by molybdopterin adenylyltransferase: KU54_018210; molybdopterin adenylyltransferase: mogA (KU54_022890).
5) Adenylated molybdopterin => Molybdoenzyme molybdenum cofactor. Adenylated molybdopterin + Molybdate <=> Molybdoenzyme molybdenum cofactor + AMP + H2O (R09735, EC 2.10.1.1). Catalysed by molybdopterin molybdotransferase: KU54_017940.

Reaction sequence 17:
1) IMP => N6-(1,2-Dicarboxyethyl)-AMP. GTP + IMP + L-Aspartate <=> GDP + Orthophosphate + N6-(1,2-Dicarboxyethyl)-AMP (R01135, EC 6.3.4.4). Catalysed by adenylosuccinate synthase: KU54_024420.
2) N6-(1,2-Dicarboxyethyl)-AMP => AMP. N6-(1,2-Dicarboxyethyl)-AMP <=> Fumarate + AMP (R01083, EC 4.3.2.2). Catalysed by adenylosuccinate lyase: KU54_016090.
3) AMP => ADP. ATP + AMP <=> 2 ADP (R00127, EC 2.7.4.3). Catalysed by adenylate kinase: adk (KU54_020475).
4) ADP => ATP. ATP + NDP <=> ADP + Nucleoside triphosphate (R00331, EC 2.7.4.6). Catalysed by nucleoside-diphosphate kinase: KU54_006795.

Reaction sequence 18:
1) Octanoyl-[acp] => [Lipoyl-carrier protein E2]-N6-octanoyl-L-lysine. Octanoyl-[acp] + Lipoyl-carrier protein E2 <=> [Lipoyl-carrier protein E2]-N6-octanoyl-L-lysine + Acyl-carrier protein (R12427, EC 2.3.1.181). Catalysed by lipoyl(octanoyl) transferase: KU54_018960.
2) [Lipoyl-carrier protein E2]-N6-octanoyl-L-lysine => Enzyme N6-(dihydrolipoyl)lysine. [Lipoyl-carrier protein E2]-N6-octanoyl-L-lysine + [Fe-S] cluster scaffold protein carrying a [4Fe-4S]2+ cluster + 2 S-Adenosyl-L-methionine + 2 Reduced [2Fe-2S] ferredoxin + 8 H+ <=> Enzyme N6-(dihydrolipoyl)lysine + [Fe-S] cluster scaffold protein + 2 Hydrogen sulfide + 4 Fe2+ + 2 L-Methionine + 2 5'-Deoxyadenosine + 2 Oxidized [2Fe-2S] ferredoxin (R12423, EC 2.8.1.8). Catalysed by lipoyl synthase: KU54_018970.
3) From the substrate of step 1: Octanoyl-[acp] => [Glycine cleavage system H]-N6-octanoyl-L-lysine. Octanoyl-[acp] + Glycine cleavage system H <=> [Glycine cleavage system H]-N6-octanoyl-L-lysine + Acyl-carrier protein (R12428, EC 2.3.1.181). Catalysed by lipoyl(octanoyl) transferase: KU54_018960.
4) [Glycine cleavage system H]-N6-octanoyl-L-lysine => Dihydrolipoylprotein. [Glycine cleavage system H]-N6-octanoyl-L-lysine + [Fe-S] cluster scaffold protein carrying a [4Fe-4S]2+ cluster + 2 S-Adenosyl-L-methionine + 2 Reduced [2Fe-2S] ferredoxin + 8 H+ <=> Dihydrolipoylprotein + [Fe-S] cluster scaffold protein + 2 Hydrogen sulfide + 4 Fe2+ + 2 L-Methionine + 2 5'-Deoxyadenosine + 2 Oxidized [2Fe-2S] ferredoxin (R12424, EC 2.8.1.8). Catalysed by lipoyl synthase: KU54_018970.

Reaction sequence 19:
1) L-Glutamate => gamma-L-Glutamyl-L-cysteine. ATP + L-Glutamate + L-Cysteine <=> ADP + Orthophosphate + gamma-L-Glutamyl-L-cysteine (R00894, EC 6.3.2.2). Catalysed by glutamate---cysteine ligase: KU54_006005.
2) gamma-L-Glutamyl-L-cysteine => Glutathione. ATP + gamma-L-Glutamyl-L-cysteine + Glycine <=> ADP + Orthophosphate + Glutathione (R00497, EC 6.3.2.3). Catalysed by glutathione synthase: KU54_004175.

Reaction sequence 20:
1) Uroporphyrinogen III => Precorrin 2. Reaction R03194 (cysG, KU54_005510, KU54_025965), as in step 6 of reaction sequence 7.
2) Precorrin 2 => Sirohydrochlorin. Reaction R03947 (cysG, KU54_005510), as in step 7 of reaction sequence 7.
3) Sirohydrochlorin => Cobalt-sirohydrochlorin. Sirohydrochlorin + Cobalt ion <=> Cobalt-sirohydrochlorin + 2 H+ (R05807, EC 4.99.1.3). Catalysed by sirohydrochlorin cobaltochelatase: KU54_005175.
4) Cobalt-sirohydrochlorin => Cobalt-factor III. Cobalt-sirohydrochlorin + S-Adenosyl-L-methionine <=> Cobalt-factor III + S-Adenosyl-L-homocysteine (R05808, EC 2.1.1.151). Catalysed by precorrin-2/cobalt-factor-2 C20-methyltransferase: KU54_005180.
5) Cobalt-factor III => Cobalt-precorrin 4. S-Adenosyl-L-methionine + Cobalt-factor III + Reduced acceptor <=> S-Adenosyl-L-homocysteine + Cobalt-precorrin 4 + Acceptor (R11580, EC 2.1.1.272). Catalysed by precorrin-3B C17-methyltransferase / cobalt-factor III methyltransferase: cbiH (KU54_005165).
6) Cobalt-precorrin 4 => Cobalt-precorrin 5A. Cobalt-precorrin 4 + S-Adenosyl-L-methionine <=> Cobalt-precorrin 5A + S-Adenosyl-L-homocysteine (R05810, EC 2.1.1.271). Catalysed by precorrin-4/cobalt-precorrin-4 C11-methyltransferase: cbiF (KU54_005155).
7) Cobalt-precorrin 5A => Cobalt-precorrin 5B. Cobalt-precorrin 5A + H2O <=> Cobalt-precorrin 5B + Acetaldehyde (R07772, EC 3.7.1.12). Catalysed by cobalt-precorrin 5A hydrolase: KU54_005160.
8) Cobalt-precorrin 5B => Cobalt-precorrin 6. Cobalt-precorrin 5B + S-Adenosyl-L-methionine <=> Cobalt-precorrin 6 + S-Adenosyl-L-homocysteine (R07773, EC 2.1.1.195). Catalysed by cobalt-precorrin-5B (C1)-methyltransferase: cbiD (KU54_005140).
9) Cobalt-precorrin 6 => Cobalt-dihydro-precorrin 6. Cobalt-precorrin 6 + NADH + H+ <=> Cobalt-dihydro-precorrin 6 + NAD+ (R05812, EC 1.3.1.106). Catalysed by precorrin-6A/cobalt-precorrin-6A reductase: KU54_005170.
10) Cobalt-dihydro-precorrin 6 => Cobalt-precorrin 7. Cobalt-dihydro-precorrin 6 + S-Adenosyl-L-methionine <=> Cobalt-precorrin 7 + S-Adenosyl-L-homocysteine + CO2 (R07774, EC 2.1.1.196). Catalysed by cobalt-precorrin-6B (C15)-methyltransferase: KU54_005150.
11) Cobalt-precorrin 7 => Cobalt-precorrin 8. Cobalt-precorrin 7 + S-Adenosyl-L-methionine <=> Cobalt-precorrin 8 + S-Adenosyl-L-homocysteine (R07775, EC 2.1.1.289). Catalysed by cobalt-precorrin-7 (C5)-methyltransferase: KU54_005145.
12) Cobalt-precorrin 8 <=> Cobyrinate (R05814, EC 5.4.99.60). Catalysed by precorrin-8X/cobalt-precorrin-8 methylmutase: cbiC (KU54_005135).
13) Cobyrinate => Cob(II)yrinate a,c diamide. Cobyrinate + 2 L-Glutamine + 2 ATP + 2 H2O <=> Cob(II)yrinate a,c diamide + 2 L-Glutamate + 2 ADP + 2 Orthophosphate (R05815, EC 6.3.5.11). Catalysed by cobyrinic acid a,c-diamide synthase: KU54_005125.

Reaction sequence 21 (genes listed for only part of it):
1) Cob(II)yrinate a,c diamide => Adenosyl cobyrinate a,c diamide. 2 ATP + 2 Cob(II)yrinate a,c diamide + [Reduced NADPH---hemoprotein reductase] <=> 2 Triphosphate + 2 Adenosyl cobyrinate a,c diamide + [Oxidized NADPH---hemoprotein reductase] (R12184, EC 2.5.1.17). Catalysed by cob(I)alamin adenosyltransferase: KU54_003295; cob(I)alamin adenosyltransferase: KU54_015350.
2) Adenosyl cobyrinate a,c diamide => Adenosyl cobyrinate hexaamide. Reaction R05225. No gene is listed for this step.
3) Adenosyl cobyrinate hexaamide => Adenosyl cobinamide. ATP + Adenosyl cobyrinate hexaamide + (R)-1-Aminopropan-2-ol <=> ADP + Orthophosphate + Adenosyl cobinamide (R07302, EC 6.3.1.10). Catalysed by adenosylcobinamide-phosphate synthase: KU54_005130.
4) Adenosyl cobinamide => Adenosyl cobinamide phosphate. Adenosyl cobinamide + ATP <=> Adenosyl cobinamide phosphate + ADP (R05221, EC 2.7.1.156). Catalysed by adenosylcobinamide kinase / adenosylcobinamide-phosphate guanylyltransferase: cobU (KU54_005210). Alternatively: Adenosyl cobinamide + GTP <=> Adenosyl cobinamide phosphate + GDP (R06558, EC 2.7.1.156). Catalysed by adenosylcobinamide kinase / adenosylcobinamide-phosphate guanylyltransferase: cobU.
- Alternative to steps 3-4: Adenosyl cobyrinate hexaamide => Adenosyl cobinamide phosphate. Adenosyl cobyrinate hexaamide + D-1-Aminopropan-2-ol O-phosphate + ATP <=> Adenosyl cobinamide phosphate + ADP + Orthophosphate (R06529, EC 6.3.1.10). Catalysed by adenosylcobinamide-phosphate synthase: KU54_005130.
5) Adenosyl cobinamide phosphate => Adenosine-GDP-cobinamide. Adenosyl cobinamide phosphate + GTP <=> Adenosine-GDP-cobinamide + Diphosphate (R05222, EC 2.7.7.62). Catalysed by adenosylcobinamide kinase / adenosylcobinamide-phosphate guanylyltransferase: cobU.
6) New starting compound: Dimethylbenzimidazole => N1-(5-Phospho-alpha-D-ribosyl)-5,6-dimethylbenzimidazole. Nicotinate D-ribonucleotide + Dimethylbenzimidazole <=> Nicotinate + N1-(5-Phospho-alpha-D-ribosyl)-5,6-dimethylbenzimidazole + H+ (R04148, EC 2.4.2.21). Catalysed by nicotinate-nucleotide--dimethylbenzimidazole phosphoribosyltransferase: cobT (KU54_005215), cobT (KU54_008810).
7) N1-(5-Phospho-alpha-D-ribosyl)-5,6-dimethylbenzimidazole => alpha-Ribazole. N1-(5-Phospho-alpha-D-ribosyl)-5,6-dimethylbenzimidazole + H2O <=> alpha-Ribazole + Orthophosphate (R04594, EC 3.1.3.73). Catalysed by alpha-ribazole phosphatase: KU54_018920.
8) Adenosine-GDP-cobinamide + alpha-Ribazole => Cobamide coenzyme. Cobamide coenzyme + GMP <=> Adenosine-GDP-cobinamide + alpha-Ribazole (R05223, EC 2.7.8.26). Catalysed by adenosylcobinamide-GDP ribazoletransferase: cobS (KU54_008805).

Reaction sequence 22 (genes listed for only part of it):
1) GTP => 2,5-Diamino-6-(5-phospho-D-ribosylamino)pyrimidin-4(3H)-one. GTP + 4 H2O <=> Formate + 2,5-Diamino-6-(5-phospho-D-ribosylamino)pyrimidin-4(3H)-one + 2 Orthophosphate (R00425, EC 3.5.4.25). Catalysed by GTP cyclohydrolase II: ribA (KU54_015295).
2) 2,5-Diamino-6-(5-phospho-D-ribosylamino)pyrimidin-4(3H)-one => 5-Amino-6-(5'-phosphoribosylamino)uracil. Reaction R03459. No gene is listed for this step.
3) 5-Amino-6-(5'-phosphoribosylamino)uracil => 5-Amino-6-(5'-phospho-D-ribitylamino)uracil. Reaction R03458. No gene is listed for this step.
4) 5-Amino-6-(5'-phospho-D-ribitylamino)uracil => 5-Amino-6-(1-D-ribitylamino)uracil. 5-Amino-6-(5'-phospho-D-ribitylamino)uracil + H2O <=> 5-Amino-6-(1-D-ribitylamino)uracil + Orthophosphate (R07280, EC 3.1.3.104). Catalysed by FMN hydrolase / 5-amino-6-(5-phospho-D-ribitylamino)uracil phosphatase: KU54_017860; FMN hydrolase / 5-amino-6-(5-phospho-D-ribitylamino)uracil phosphatase: KU54_026015.
5) New starting compound: D-Ribulose 5-phosphate => L-3,4-Dihydroxybutan-2-one 4-phosphate. D-Ribulose 5-phosphate <=> L-3,4-Dihydroxybutan-2-one 4-phosphate + Formate (R07281, EC 4.1.99.12). Catalysed by 3,4-dihydroxy 2-butanone 4-phosphate synthase: ribB (KU54_003510).
6) 5-Amino-6-(1-D-ribitylamino)uracil + L-3,4-Dihydroxybutan-2-one 4-phosphate => 6,7-Dimethyl-8-(D-ribityl)lumazine. 5-Amino-6-(1-D-ribitylamino)uracil + L-3,4-Dihydroxybutan-2-one 4-phosphate <=> 6,7-Dimethyl-8-(D-ribityl)lumazine + 2 H2O + Orthophosphate (R04457, EC 2.5.1.78). Catalysed by 6,7-dimethyl-8-ribityllumazine synthase: ribH (KU54_020930).
7) 6,7-Dimethyl-8-(D-ribityl)lumazine => Riboflavin. 2 6,7-Dimethyl-8-(D-ribityl)lumazine <=> Riboflavin + 5-Amino-6-(1-D-ribitylamino)uracil (R00066, EC 2.5.1.9). Catalysed by riboflavin synthase: KU54_011430.
8) Riboflavin => FMN. ATP + Riboflavin <=> ADP + FMN (R00549, EC 2.7.1.26). Catalysed by riboflavin kinase / FMN adenylyltransferase: KU54_022835.
9) FMN => FAD. ATP + FMN <=> Diphosphate + FAD (R00161, EC 2.7.7.2). Catalysed by riboflavin kinase / FMN adenylyltransferase: KU54_022835.

Reaction sequence 23 (genes listed for only part of it):
1) Uroporphyrinogen III => Precorrin 2. Reaction R03194 (cysG, KU54_005510, KU54_025965), as in step 6 of reaction sequence 7.
2) Precorrin 2 => Precorrin 3A. S-Adenosyl-L-methionine + Precorrin 2 <=> S-Adenosyl-L-homocysteine + Precorrin 3A + H+ (R03948, EC 2.1.1.130). Catalysed by precorrin-2/cobalt-factor-2 C20-methyltransferase: KU54_005180.
3) Precorrin 3A => Precorrin 3B. Reaction R05217. No gene is listed for this step.
4) Precorrin 3B => Precorrin 4. S-Adenosyl-L-methionine + Precorrin 3B <=> S-Adenosyl-L-homocysteine + Precorrin 4 (R05180, EC 2.1.1.131). Catalysed by precorrin-3B C17-methyltransferase / cobalt-factor III methyltransferase: cbiH.
5) Precorrin 4 => Precorrin 5. S-Adenosyl-L-methionine + Precorrin 4 <=> S-Adenosyl-L-homocysteine + Precorrin 5 (R05181, EC 2.1.1.133). Catalysed by precorrin-4/cobalt-precorrin-4 C11-methyltransferase: cbiF.
6) Precorrin 5 => Precorrin 6X. Reaction R05219. No gene is listed for this step.
7) Precorrin 6X => Precorrin 6Y. Precorrin 6Y + NADP+ <=> Precorrin 6X + NADPH + H+ (R05150, EC 1.3.1.54). Catalysed by precorrin-6A/cobalt-precorrin-6A reductase: KU54_005170.
8) Precorrin 6Y => Precorrin 8X. Reaction R05149. No gene is listed for this step.
9) Precorrin 8X <=> Hydrogenobyrinate (R05177, EC 5.4.99.61). Catalysed by precorrin-8X/cobalt-precorrin-8 methylmutase: cbiC.
10) Hydrogenobyrinate => Hydrogenobyrinate a,c diamide. Hydrogenobyrinate + 2 L-Glutamine + 2 ATP + 2 H2O <=> Hydrogenobyrinate a,c diamide + 2 Orthophosphate + 2 L-Glutamate + 2 ADP (R05224, EC 6.3.5.9). Catalysed by cobyrinic acid a,c-diamide synthase: KU54_005125.
11) Hydrogenobyrinate a,c diamide => Cob(II)yrinate a,c diamide. Reaction R05227. No gene is listed for this step.

Reaction sequence 24 (genes listed for only part of it):
1) Tetrahydrofolate => 5,10-Methylenetetrahydrofolate. 5,10-Methylenetetrahydrofolate + Glycine + H2O <=> Tetrahydrofolate + L-Serine (R00945, EC 2.1.2.1). Catalysed by glycine hydroxymethyltransferase: KU54_006660.
2) 5,10-Methylenetetrahydrofolate <=> 5,10-Methenyltetrahydrofolate. 5,10-Methylenetetrahydrofolate + NADP+ <=> 5,10-Methenyltetrahydrofolate + NADPH (R01220, EC 1.5.1.5). Catalysed by methylenetetrahydrofolate dehydrogenase (NADP+) / methenyltetrahydrofolate cyclohydrolase: KU54_020320.
3) 5,10-Methenyltetrahydrofolate <=> 10-Formyltetrahydrofolate. 5,10-Methenyltetrahydrofolate + H2O <=> 10-Formyltetrahydrofolate + H+ (R01655, EC 3.5.4.9). Catalysed by methylenetetrahydrofolate dehydrogenase (NADP+) / methenyltetrahydrofolate cyclohydrolase: KU54_020320.
4) 10-Formyltetrahydrofolate => Tetrahydrofolate. Reaction R00943. No gene is listed for this step.

Further reactions:
- Coproporphyrin III => Fe-coproporphyrin III. Fe-coproporphyrin III + 2 H+ <=> Coproporphyrin III + Fe2+ (R11329, EC 4.99.1.9). Catalysed by protoporphyrin/coproporphyrin ferrochelatase: KU54_020470.
- D-Fructose 6-phosphate => D-Mannose 6-phosphate. D-Mannose 6-phosphate <=> D-Fructose 6-phosphate (R00772, EC 5.3.1.8). Catalysed by mannose-6-phosphate isomerase: KU54_014105.
- D-Glucose 1-phosphate => UDP-glucose. UTP + D-Glucose 1-phosphate <=> Diphosphate + UDP-glucose (R00289, EC 2.7.7.9). Catalysed by UTP--glucose-1-phosphate uridylyltransferase: KU54_008525, KU54_010360.
- UDP-glucose => UDP-glucuronate. UDP-glucose + H2O + 2 NAD+ <=> UDP-glucuronate + 2 NADH + 2 H+ (R00286, EC 1.1.1.22). Catalysed by UDPglucose 6-dehydrogenase: KU54_008630.
- Thiamin monophosphate => Thiamine. Thiamin monophosphate + H2O <=> Thiamine + Orthophosphate (R02135, EC 3.1.3.1). Catalysed by alkaline phosphatase: KU54_021140.
- 8-Amino-7-(carboxyamino)nonanoate => Dethiobiotin. 8-Amino-7-(carboxyamino)nonanoate + ATP <=> Dethiobiotin + ADP + Orthophosphate (R12934, EC 6.3.3.3). Catalysed by dethiobiotin synthetase: KU54_013780, bioD.
- Chorismate => 4-Amino-4-deoxychorismate. Chorismate + L-Glutamine <=> 4-Amino-4-deoxychorismate + L-Glutamate (R01716, EC 2.6.1.85). Catalysed by para-aminobenzoate synthetase component II: KU54_001905; para-aminobenzoate synthetase component I: pabB (KU54_009685).
- 4-Amino-4-deoxychorismate => 4-Aminobenzoate. 4-Amino-4-deoxychorismate <=> 4-Aminobenzoate + Pyruvate (R05553, EC 4.1.3.38). Catalysed by 4-amino-4-deoxychorismate lyase: KU54_016290.
- Phylloquinone => Phylloquinol. Phylloquinone + NADH + H+ <=> Phylloquinol + NAD+ (R03816, EC 1.6.5.2). Catalysed by NAD(P)H dehydrogenase (quinone): KU54_023495; NAD(P)H dehydrogenase (quinone): KU54_016620; NAD(P)H dehydrogenase (quinone): KU54_024280.
- Heme => Heme O. Heme + H2O + trans,trans-Farnesyl diphosphate <=> Heme O + Diphosphate (R07411, EC 2.5.1.141). Catalysed by heme o synthase: KU54_020815.
- GTP => 7,8-Dihydroneopterin 3'-triphosphate. GTP + H2O <=> 7,8-Dihydroneopterin 3'-triphosphate + Formate (R00424, EC 3.5.4.16). Catalysed by GTP cyclohydrolase IA: folE.
- 7,8-Dihydroneopterin 3'-triphosphate => 6-Pyruvoyltetrahydropterin. 7,8-Dihydroneopterin 3'-triphosphate <=> 6-Pyruvoyltetrahydropterin + Triphosphate (R04286, EC 4.2.3.12). Catalysed by 6-pyruvoyltetrahydropterin/6-carboxytetrahydropterin synthase: KU54_005480.
- 4-Methyl-5-(2-phosphooxyethyl)thiazole + 4-Amino-5-hydroxymethyl-2-methylpyrimidine diphosphate => Thiamin monophosphate. 4-Amino-5-hydroxymethyl-2-methylpyrimidine diphosphate + 4-Methyl-5-(2-phosphooxyethyl)thiazole <=> Diphosphate + Thiamin monophosphate (R03223, EC 2.5.1.3). Catalysed by thiamine-phosphate pyrophosphorylase: KU54_025545.
- Menaquinone => Menaquinol. Menaquinone + H+ + NADH <=> Menaquinol + NAD+ (R02964, EC 1.6.5.2). Catalysed by NAD(P)H dehydrogenase (quinone): KU54_023495; NAD(P)H dehydrogenase (quinone): KU54_016620; NAD(P)H dehydrogenase (quinone): KU54_024280.
- NAD+ => NADP+. ATP + NAD+ <=> ADP + NADP+ (R00104, EC 2.7.1.23). Catalysed by NAD+ kinase: ppnK (KU54_006335).
- Dihydrofolate <=> Folate. Dihydrofolate + NAD+ <=> Folate + NADH + H+ (R02235, EC 1.5.1.3). Catalysed by dihydrofolate reductase: folA.
- Folate => Tetrahydrofolate. Tetrahydrofolate + 2 NAD+ <=> Folate + 2 NADH + 2 H+ (R00937, EC 1.5.1.3). Catalysed by dihydrofolate reductase: folA.
- Tetrahydrofolate <=> THF-L-glutamate. ATP + Tetrahydrofolate + L-Glutamate <=> ADP + Orthophosphate + THF-L-glutamate (R00942, EC 6.3.2.17). Catalysed by dihydrofolate synthase / folylpolyglutamate synthase: KU54_007535.
- Folate => Tetrahydrofolate. Tetrahydrofolate + 2 NADP+ <=> Folate + 2 NADPH + 2 H+ (R00940, EC 1.5.1.3). Catalysed by dihydrofolate reductase: folA.
- Dihydrofolate <=> Folate. Dihydrofolate + NADP+ <=> Folate + NADPH + H+ (R02236, EC 1.5.1.3). Catalysed by dihydrofolate reductase: folA.
- UDP-glucuronate <=> UDP-D-galacturonate (R01385, EC 5.1.3.6). Catalysed by UDP-glucuronate 4-epimerase: KU54_008645.
- Thiamine => 5-(2-Hydroxyethyl)-4-methylthiazole + 4-Amino-5-hydroxymethyl-2-methylpyrimidine. Thiamine + H2O <=> 4-Amino-5-hydroxymethyl-2-methylpyrimidine + 5-(2-Hydroxyethyl)-4-methylthiazole + H+ (R02133, EC 3.5.99.2). Catalysed by thiaminase (transcriptional activator TenA): KU54_012485, KU54_012910.
- 4-Amino-5-hydroxymethyl-2-methylpyrimidine => 4-Amino-2-methyl-5-(phosphooxymethyl)pyrimidine. ATP + 4-Amino-5-hydroxymethyl-2-methylpyrimidine <=> ADP + 4-Amino-2-methyl-5-(phosphooxymethyl)pyrimidine (R03471, EC 2.7.1.49). Catalysed by hydroxymethylpyrimidine/phosphomethylpyrimidine kinase: KU54_008345.
- 5-(2-Hydroxyethyl)-4-methylthiazole => 4-Methyl-5-(2-phosphooxyethyl)thiazole. ATP + 5-(2-Hydroxyethyl)-4-methylthiazole <=> ADP + 4-Methyl-5-(2-phosphooxyethyl)thiazole (R04448, EC 2.7.1.50). Catalysed by hydroxyethylthiazole kinase: KU54_008340.
- Enzyme N6-(dihydrolipoyl)lysine <=> Enzyme N6-(lipoyl)lysine. Enzyme N6-(dihydrolipoyl)lysine + NAD+ <=> Enzyme N6-(lipoyl)lysine + NADH + H+ (R07618, EC 1.8.1.4). Catalysed by dihydrolipoyl dehydrogenase: KU54_021495, KU54_022290.
- Pyridoxal <=> Pyridoxal phosphate. ATP + Pyridoxal <=> ADP + Pyridoxal phosphate (R00174, EC 2.7.1.35). Catalysed by pyridoxine kinase: pdxK (KU54_007210), KU54_011570.
- L-Methionine => S-Adenosyl-L-methionine. Orthophosphate + Diphosphate + S-Adenosyl-L-methionine <=> ATP + L-Methionine + H2O (R00177, EC 2.5.1.6). Catalysed by S-adenosylmethionine synthetase: KU54_004200.
- Nicotinamide => Nicotinate. Nicotinamide + H2O <=> Nicotinate + Ammonia (R01268, EC 3.5.1.19). Catalysed by nicotinamidase/pyrazinamidase: KU54_015710.
- Nicotinate => Nicotinate D-ribonucleotide. Nicotinate D-ribonucleotide + Diphosphate + ADP + Orthophosphate <=> Nicotinate + 5-Phospho-alpha-D-ribose 1-diphosphate + ATP + H2O + H+ (R01724, EC 6.3.4.21). Catalysed by nicotinate phosphoribosyltransferase: KU54_017170.
- Cob(I)alamin => Cobamide coenzyme. ATP + Cob(I)alamin <=> Triphosphate + Cobamide coenzyme (R01492, EC 2.5.1.154, 2.5.1.17). Catalysed by cob(I)alamin adenosyltransferase: KU54_003295; ethanolamine utilization cobalamin adenosyltransferase: KU54_007065; cob(I)alamin adenosyltransferase: KU54_015350.
- Pyridoxine <=> Pyridoxine phosphate. ATP + Pyridoxine <=> ADP + Pyridoxine phosphate (R01909, EC 2.7.1.35). Catalysed by pyridoxine kinase: pdxK, KU54_011570.
- L-Cysteine => [Enzyme]-S-sulfanylcysteine. [Enzyme]-cysteine + L-Cysteine <=> [Enzyme]-S-sulfanylcysteine + L-Alanine (R07460, EC 2.8.1.7). Catalysed by cysteine desulfurase: KU54_006730.
- Octanoic acid => [Lipoyl-carrier protein E2]-N6-octanoyl-L-lysine. ATP + Octanoic acid + Lipoyl-carrier protein E2 <=> [Lipoyl-carrier protein E2]-N6-octanoyl-L-lysine + AMP + Diphosphate (R12429, EC 6.3.1.20). Catalysed by lipoate---protein ligase: lplA (KU54_023015).
- 7,8-Dihydrobiopterin => Tetrahydrobiopterin. Tetrahydrobiopterin + NADP+ <=> 7,8-Dihydrobiopterin + NADPH + H+ (R11765, EC 1.5.1.3). Catalysed by dihydrofolate reductase: folA.
- THF-polyglutamate <=> THF-polyglutamate. ATP + THF-polyglutamate(n) + L-Glutamate <=> ADP + Orthophosphate + THF-polyglutamate(n+1) (R04241, EC 6.3.2.17). Catalysed by dihydrofolate synthase / folylpolyglutamate synthase: KU54_007535.

Other genes on the map:
- KU54_002900: hypothetical protein [K24843]

This pathway is Biosynthesis of cofactors - Klebsiella pneumoniae 32192.
KEGG pathway kpne01240

Modules complete in this genome:
- Tetrahydrofolate biosynthesis, GTP => THF (M00126)
- Thiamine biosynthesis, prokaryotes, AIR (+ DXP/tyrosine) => TMP/TPP (M00127)
- Adenine ribonucleotide biosynthesis, IMP => ADP,ATP (M00049)
- De novo pyrimidine biosynthesis, glutamine (+ PRPP) => UMP (M00051)
- Pyrimidine ribonucleotide biosynthesis, UMP => UDP/UTP,CDP/CTP (M00052)
- NAD biosynthesis, aspartate => quinolinate => NAD (M00115)
- Menaquinone biosynthesis, chorismate (+ polyprenyl-PP) => menaquinol (M00116)
- Ubiquinone biosynthesis, prokaryotes, chorismate (+ polyprenyl-PP) => ubiquinol (M00117)
- Glutathione biosynthesis, glutamate => glutathione (M00118)
- Pantothenate biosynthesis, valine/L-aspartate => pantothenate (M00119)
- Coenzyme A biosynthesis, pantothenate => CoA (M00120)
- Heme biosynthesis, plants and bacteria, glutamate => heme (M00121)
- Biotin biosynthesis, pimeloyl-ACP/CoA => biotin (M00123)
- Pyridoxal phosphate biosynthesis, erythrose-4P => pyridoxal-P (M00124)
- Pimeloyl-ACP biosynthesis, BioC-BioH pathway, malonyl-ACP => pimeloyl-ACP (M00572)
- Siroheme biosynthesis, glutamyl-tRNA => siroheme (M00846)
- Lipoic acid biosynthesis, plants and bacteria, octanoyl-ACP => dihydrolipoyl-E2/H (M00881)
- Molybdenum cofactor biosynthesis, GTP => molybdenum cofactor (M00880)
- Ubiquinone biosynthesis, O2-independent, prokaryotes, chorismate (+ polyprenyl-PP) => ubiquinol (M00989)
